Glycolysis/gluconeogenesis in Escherichia coli EC1734
Subsystem of AGORA2 Escherichia coli EC1734, a genome-scale metabolic model of Escherichia coli EC1734, version 2.01. It holds 38 reactions and 63 genes.

1. 6-phospho-beta-glucosidase, EC 3.2.1.86
   H2O + Salicin 6-phosphate -> 2-(Hydroxymethyl)phenol + D-Glucose 6-phosphate  (cytosol)
   Genes: WP_001310226.1 or WP_000078748.1 or ECEC1734_RS07555 or WP_000110348.1

2. alpha-D-Glucose 6-phosphate ketol-isomerase, EC 5.3.1.9
   D-Glucose 6-phosphate <-> beta-D-glucose 6-phosphate  (cytosol)
   Genes: ECEC1734_RS01270 or WP_000789986.1

3. beta-D-Glucose 6-phosphate ketol-isomerase, EC 5.3.1.9
   beta-D-glucose 6-phosphate <-> D-Fructose 6-phosphate  (cytosol)
   Genes: ECEC1734_RS01270 or WP_000789986.1

4. Phosphofructokinase, EC 2.7.1.11
   ATP + D-Fructose 6-phosphate -> ADP + D-Fructose 1,6-bisphosphate + H+  (cytosol)
   Genes: 1005536.3.2369_23.peg or 1005536.3.5116_22.peg

5. Fructose-Bisphosphate Aldolase, EC 4.1.2.13
   D-Fructose 1,6-bisphosphate <-> Dihydroxyacetone phosphate + Glyceraldehyde 3-phosphate  (cytosol)
   Genes: 1005536.3.2715_4.peg or 1005536.3.3919_5.peg or 1005536.3.4502_5.peg

6. Triose-Phosphate Isomerase, EC 5.3.1.1
   Dihydroxyacetone phosphate <-> Glyceraldehyde 3-phosphate  (cytosol)
   Genes: 1005536.3.5119_45.peg

7. Glyceraldehyde-3-Phosphate Dehydrogenase, EC 1.2.1.12, 1.2.1.59
   Glyceraldehyde 3-phosphate + NAD+ + phosphate <-> 3-Phospho-D-glyceroyl phosphate + H+ + NADH  (cytosol)

8. Acylphosphatase, EC 3.6.1.7
   3-Phospho-D-glyceroyl phosphate + H2O -> 3-Phospho-D-glycerate + H+ + phosphate  (cytosol)
   Genes: ECEC1734_RS19715

9. Phosphoglycerate Kinase, EC 2.7.2.3
   3-Phospho-D-glycerate + ATP <-> 3-Phospho-D-glyceroyl phosphate + ADP  (cytosol)
   Genes: 1005536.3.3920_30.peg

10. Diphosphoglyceromutase, EC 5.4.2.4
   3-Phospho-D-glyceroyl phosphate <-> 2,3-bisphosphonato-D-glycerate(5-) + H+  (cytosol)
   Genes: ECEC1734_RS12200 or ECEC1734_RS12285

11. Phosphoglycerate Mutase, EC 5.4.2.1, 5.4.2.11, 5.4.2.12
   D-Glycerate 2-phosphate <-> 3-Phospho-D-glycerate  (cytosol)
   Genes: 1005536.3.117_33.peg or 1005536.3.4728_34.peg or 1005536.3.795_33.peg

12. Fructose-Bisphosphatase, EC 3.1.3.11
   D-Fructose 1,6-bisphosphate + H2O -> D-Fructose 6-phosphate + phosphate  (cytosol)
   Genes: 1005536.3.3929_10.peg or 1005536.3.5125_10.peg or 1005536.3.5468_8.peg

13. Glucose-6-Phosphate Isomerase, EC 5.3.1.9
   D-Glucose 6-phosphate <-> D-Fructose 6-phosphate  (cytosol)
   Genes: 1005536.3.5230_27.peg

14. phosphoglucomutase, EC 5.4.2.2
   beta D-Glucose 1-phosphate <-> beta-D-glucose 6-phosphate  (cytosol)
   Genes: (ECEC1734_RS17180 or WP_000775783.1) or (ECEC1734_RS17180 or WP_000775783.1)

15. Phosphoglucomutase, EC 5.4.2.2, 5.4.2.5, 5.4.2.8
   D-Glucose 1-phosphate <-> D-Glucose 6-phosphate  (cytosol)
   Genes: ECEC1734_RS16145 or (ECEC1734_RS17180 or WP_000775783.1)

16. Salicin 6 phosphate glucohydrolase, EC 3.2.1.86
   H2O + Salicin 6-phosphate -> 2-(Hydroxymethyl)phenol + beta-D-glucose 6-phosphate  (cytosol)
   Genes: ECEC1734_RS08545 or (WP_000078748.1 or WP_001310226.1 or WP_000110348.1 or ECEC1734_RS07555) or (WP_000110348.1 or ECEC1734_RS07555 or WP_001310226.1 or WP_000078748.1)

17. Arbutin 6-phosphate glucohydrolase, EC 3.2.1.86
   Arbutin 6-phosphate + H2O -> D-Glucose 6-phosphate + Hydroquinone  (cytosol)
   Genes: WP_000110348.1 or ECEC1734_RS07555 or WP_001310226.1 or WP_000078748.1

18. Arbutin 6-phosphate glucohydrolase, EC 3.2.1.86
   Arbutin 6-phosphate + H2O -> beta-D-glucose 6-phosphate + Hydroquinone  (cytosol)
   Genes: ECEC1734_RS08545 or (WP_001310226.1 or WP_000078748.1 or WP_000110348.1 or ECEC1734_RS07555) or (WP_000078748.1 or WP_001310226.1 or ECEC1734_RS07555 or WP_000110348.1)

19. alpha-D-Hexose 1-phosphate 1,6-phosphomutase
   alpha-D-Hexose 1-phosphate <-> alpha-D-Hexose 6-phosphate  (cytosol)
   Genes: ECEC1734_RS17180 or WP_000775783.1

20. alcohol dehydrogenase (ethanol), EC 1.1.1.1, 1.1.1.71
   Ethanol + NAD+ <-> Acetaldehyde + H+ + NADH  (cytosol)
   Genes: (ECEC1734_RS15985 or ECEC1734_RS22915 or ECEC1734_RS00020 or ECEC1734_RS04115 or ECEC1734_RS20835) or (ECEC1734_RS04115 or ECEC1734_RS20835 or ECEC1734_RS15985 or ECEC1734_RS00020 or ECEC1734_RS22915)

21. Aldehyde Dehydrogenase (Acetaldehyde, NAD), EC 1.2.1.3, 1.2.1.5
   Acetaldehyde + H2O + NAD+ -> Acetate + 2 H+ + NADH  (cytosol)
   Genes: WP_001075665.1 or WP_000048659.1 or WP_000115947.1 or WP_000153502.1 or WP_001301920.1

22. Acetyl Coenzyme A Synthetase, EC 6.2.1.1
   Acetate + ATP + CoA -> Acetyl-CoA + AMP + Diphosphate  (cytosol)
   Genes: ECEC1734_RS00975 or WP_000078217.1

23. pyruvate dehydrogenase (dihydrolipoamide) reversible, EC 2.3.1.12
   S-Acetyldihydrolipoamide + CoA <-> Acetyl-CoA + dihydrolipoamide  (cytosol)
   Genes: ECEC1734_RS24135

24. pyruvate dehydrogenase (dihydrolipoamide dehydrogenase), EC 1.8.1.4
   dihydrolipoamide + NAD+ -> H+ + lipoamide + NADH  (cytosol)
   Genes: ECEC1734_RS24130 or ECEC1734_RS24130 or ECEC1734_RS23065

25. aldehyde dehydrogenase D glyceraldehyde NAD
   D-Glyceraldehyde + H2O + NAD+ -> D-glycerate + 2 H+ + NADH  (cytosol)
   Genes: WP_000115947.1 or WP_000048659.1 or WP_001075665.1 or WP_001301920.1 or WP_000153502.1

26. 6-phospho-beta-glucosidase, EC 3.2.1.86
   6-Phospho-beta-D-glucosyl-(1,4)-D-glucose + H2O -> D-Glucose 6-phosphate + D-glucose  (cytosol)
   Genes: (ECEC1734_RS07555 or WP_000110348.1 or WP_001310226.1 or WP_000078748.1) or (WP_000110348.1 or ECEC1734_RS07555 or WP_000078748.1 or WP_001310226.1)

27. aldose 1-epimerase (glucose), reversible, EC 5.1.3.3
   beta D-glucose <-> D-glucose  (cytosol)
   Genes: (WP_001167549.1 or ECEC1734_RS21520) or ECEC1734_RS21505

28. Hexokinase (D-Glucose:ATP), EC 2.7.1.1, 2.7.1.2
   ATP + D-glucose -> ADP + D-Glucose 6-phosphate + H+  (cytosol)
   Genes: WP_000170346.1 or ECEC1734_RS10050

29. Enolase, EC 4.2.1.11
   D-Glycerate 2-phosphate <-> H2O + Phosphoenolpyruvate  (cytosol)
   Genes: 1005536.3.3750_3.peg

30. Pyruvate Kinase, EC 2.7.1.40
   ADP + H+ + Phosphoenolpyruvate -> ATP + Pyruvate  (cytosol)
   Genes: 1005536.3.2319_36.peg or 1005536.3.2512_36.peg

31. L-Lactate Dehydrogenase, EC 1.1.1.27
   L-lactate + NAD+ <-> H+ + NADH + Pyruvate  (cytosol)
   Genes: ECEC1734_RS03730 or ECEC1734_RS03730

32. phosphoenolpyruvate synthase, EC 2.7.9.2
   ATP + H2O + Pyruvate -> AMP + 2 H+ + Phosphoenolpyruvate + phosphate  (cytosol)
   Genes: ECEC1734_RS14610 or WP_000069325.1

33. fructose-1-phosphate kinase, EC 2.7.1.56
   ATP + D-Fructose 1-phosphate -> ADP + D-Fructose 1,6-bisphosphate + H+  (cytosol)
   Genes: ((WP_000091263.1 or ECEC1734_RS11475) and unknown gene) or (WP_000053415.1 or ECEC1734_RS21515)

34. Glucose-1-phosphatase, irreversible
   D-Glucose 1-phosphate + H2O -> D-glucose + phosphate  (cytosol)
   Genes: ECEC1734_RS19345

35. glucose-1-phosphate adenylyltransferase, EC 2.7.7.27
   ATP + D-Glucose 1-phosphate + H+ -> ADP alpha-D-glucoside(2-) + Diphosphate  (cytosol)
   Genes: unknown gene and (WP_000253975.1 or ECEC1734_RS05075)

36. ATPD-glucose 6-phosphotransferase, EC 2.7.1.1
   ATP + beta D-glucose -> ADP + beta-D-glucose 6-phosphate + H+  (cytosol)
   Genes: WP_000170346.1 or ECEC1734_RS10050

37. 3-Phospho-D-erythronate hydro-lyase
   3-Phospho-D-erythronate <-> H2O + Phosphoenol-4-deoxy-3-tetrulosonate  (cytosol)
   Genes: ECEC1734_RS11030 or WP_001255621.1

38. Phosphofructokinase, EC 2.7.1.11
   ATP + D-Tagatose 6-phosphate -> ADP + H+ + D-Tagatose 1,6-biphosphate  (cytosol)
   Genes: (unknown gene and (WP_000091263.1 or ECEC1734_RS11475)) or ECEC1734_RS01875 or (WP_000053415.1 or ECEC1734_RS21515)